blankName (saracardoso/Metabolic_Models): Keratan sulfate degradation
Organism: Homo sapiens
76 reactions and 13 genes.

1. MAR07373, EC 3.2.1.51
   H2O + keratan sulfate I -> 6-deoxy-L-galactose + keratan sulfate I, degradation product 1  (extracellular)
   Genes: FUCA2 or FUCA1 Closed in the default model.

2. MAR07375, EC 3.2.1.51
   H2O + keratan sulfate I -> 6-deoxy-L-galactose + keratan sulfate I, degradation product 1  (lysosome)
   Genes: FUCA2 or FUCA1

3. MAR07376, EC 3.5.1.26
   H2O + keratan sulfate I, degradation product 1 -> [protein]-L-asparagine + keratan sulfate I, degradation product 2  (lysosome)
   Genes: AGA

4. MAR07377, EC 3.2.1.96
   H2O + keratan sulfate I, degradation product 2 -> keratan sulfate I, degradation product 3 + N-acetylglucosamine  (lysosome)
   Genes: ENGASE

5. MAR07378, EC 3.1.6.4, 3.2.1.18, 3.2.1.23, 3.4.16.5
   H2O + keratan sulfate I, degradation product 3 -> keratan sulfate I, degradation product 4 + N-acetylneuraminate  (lysosome)
   Genes: CTSA and GALNS and GLB1 and NEU1

6. MAR07379, EC 3.1.6.4, 3.2.1.18, 3.2.1.23, 3.4.16.5
   H2O + keratan sulfate I, degradation product 4 -> H+ + keratan sulfate I, degradation product 5 + sulfate  (lysosome)
   Genes: CTSA and GALNS and GLB1 and NEU1

7. MAR07380, EC 3.1.6.4, 3.2.1.18, 3.2.1.23, 3.4.16.5
   2 H2O + keratan sulfate I, degradation product 5 -> 2 galactose + keratan sulfate I, degradation product 6  (lysosome)
   Genes: CTSA and GALNS and GLB1 and NEU1

8. MAR07381, EC 3.1.6.14
   H2O + keratan sulfate I, degradation product 6 -> H+ + keratan sulfate I, degradation product 7 + sulfate  (lysosome)
   Genes: GNS

9. MAR07383, EC 3.2.1.52
   2 H2O + keratan sulfate I, degradation product 7 -> keratan sulfate I, degradation product 8 + 2 N-acetylglucosamine  (lysosome)
   Genes: HEXB or HEXD or HEXA

10. MAR07384, EC 3.1.6.4, 3.2.1.18, 3.2.1.23, 3.4.16.5
   H2O + keratan sulfate I, degradation product 8 -> galactose + keratan sulfate I, degradation product 9  (lysosome)
   Genes: CTSA and GALNS and GLB1 and NEU1

11. MAR07385, EC 3.1.6.14
   H2O + keratan sulfate I, degradation product 9 -> H+ + keratan sulfate I, degradation product 10 + sulfate  (lysosome)
   Genes: GNS

12. MAR07386, EC 3.2.1.52
   H2O + keratan sulfate I, degradation product 10 -> keratan sulfate I, degradation product 11 + N-acetylglucosamine  (lysosome)
   Genes: HEXB or HEXD or HEXA

13. MAR07388, EC 3.1.6.4, 3.2.1.18, 3.2.1.23, 3.4.16.5
   H2O + keratan sulfate I, degradation product 11 -> galactose + keratan sulfate I, degradation product 12  (lysosome)
   Genes: CTSA and GALNS and GLB1 and NEU1

14. MAR07389, EC 3.1.6.14
   H2O + keratan sulfate I, degradation product 12 -> H+ + keratan sulfate I, degradation product 13 + sulfate  (lysosome)
   Genes: GNS

15. MAR07390, EC 3.2.1.52
   H2O + keratan sulfate I, degradation product 13 -> keratan sulfate I, degradation product 14 + N-acetylglucosamine  (lysosome)
   Genes: HEXB or HEXD or HEXA

16. MAR07392, EC 3.1.6.4, 3.2.1.18, 3.2.1.23, 3.4.16.5
   H2O + keratan sulfate I, degradation product 14 -> galactose + keratan sulfate I, degradation product 15  (lysosome)
   Genes: CTSA and GALNS and GLB1 and NEU1

17. MAR07393, EC 3.1.6.14
   H2O + keratan sulfate I, degradation product 15 -> H+ + keratan sulfate I, degradation product 16 + sulfate  (lysosome)
   Genes: GNS

18. MAR07394, EC 3.2.1.52
   H2O + keratan sulfate I, degradation product 16 -> keratan sulfate I, degradation product 17 + N-acetylglucosamine  (lysosome)
   Genes: HEXB or HEXD or HEXA

19. MAR07396, EC 3.1.6.4, 3.2.1.18, 3.2.1.23, 3.4.16.5
   H2O + keratan sulfate I, degradation product 17 -> galactose + keratan sulfate I, degradation product 18  (lysosome)
   Genes: CTSA and GALNS and GLB1 and NEU1

20. MAR07397, EC 3.1.6.14
   H2O + keratan sulfate I, degradation product 18 -> H+ + keratan sulfate I, degradation product 19 + sulfate  (lysosome)
   Genes: GNS

21. MAR07399, EC 3.2.1.52
   H2O + keratan sulfate I, degradation product 19 -> keratan sulfate I, degradation product 20 + N-acetylglucosamine  (lysosome)
   Genes: HEXB or HEXD or HEXA

22. MAR07400, EC 3.1.6.4, 3.2.1.18, 3.2.1.23, 3.4.16.5
   H2O + keratan sulfate I, degradation product 20 -> galactose + keratan sulfate I, degradation product 21  (lysosome)
   Genes: CTSA and GALNS and GLB1 and NEU1

23. MAR07401, EC 3.1.6.14
   H2O + keratan sulfate I, degradation product 21 -> H+ + keratan sulfate I, degradation product 22 + sulfate  (lysosome)
   Genes: GNS

24. MAR07402, EC 3.2.1.52
   H2O + keratan sulfate I, degradation product 22 -> keratan sulfate I, degradation product 23 + N-acetylglucosamine  (lysosome)
   Genes: HEXB or HEXD or HEXA

25. MAR07404, EC 3.1.6.4, 3.2.1.18, 3.2.1.23, 3.4.16.5
   H2O + keratan sulfate I, degradation product 23 -> galactose + keratan sulfate I, degradation product 24  (lysosome)
   Genes: CTSA and GALNS and GLB1 and NEU1

26. MAR07405, EC 3.1.6.14
   H2O + keratan sulfate I, degradation product 24 -> H+ + keratan sulfate I, degradation product 25 + sulfate  (lysosome)
   Genes: GNS

27. MAR07406, EC 3.2.1.52
   H2O + keratan sulfate I, degradation product 25 -> keratan sulfate I, degradation product 26 + N-acetylglucosamine  (lysosome)
   Genes: HEXB or HEXD or HEXA

28. MAR07408, EC 3.1.6.4, 3.2.1.18, 3.2.1.23, 3.4.16.5
   H2O + keratan sulfate I, degradation product 26 -> galactose + keratan sulfate I, degradation product 27  (lysosome)
   Genes: CTSA and GALNS and GLB1 and NEU1

29. MAR07409, EC 3.1.6.14
   H2O + keratan sulfate I, degradation product 27 -> H+ + keratan sulfate I, degradation product 28 + sulfate  (lysosome)
   Genes: GNS

30. MAR07410, EC 3.2.1.52
   H2O + keratan sulfate I, degradation product 28 -> keratan sulfate I, degradation product 29 + N-acetylglucosamine  (lysosome)
   Genes: HEXB or HEXD or HEXA

31. MAR07412, EC 3.1.6.4, 3.2.1.18, 3.2.1.23, 3.4.16.5
   H2O + keratan sulfate I, degradation product 29 -> galactose + keratan sulfate I, degradation product 30  (lysosome)
   Genes: CTSA and GALNS and GLB1 and NEU1

32. MAR07413, EC 3.1.6.14
   H2O + keratan sulfate I, degradation product 30 -> H+ + keratan sulfate I, degradation product 31 + sulfate  (lysosome)
   Genes: GNS

33. MAR07414, EC 3.2.1.52
   H2O + keratan sulfate I, degradation product 31 -> keratan sulfate I, degradation product 32 + N-acetylglucosamine  (lysosome)
   Genes: HEXB or HEXD or HEXA

34. MAR07416, EC 3.1.6.4, 3.2.1.18, 3.2.1.23, 3.4.16.5
   H2O + keratan sulfate I, degradation product 32 -> galactose + keratan sulfate I, degradation product 33  (lysosome)
   Genes: CTSA and GALNS and GLB1 and NEU1

35. MAR07417, EC 3.1.6.14
   H2O + keratan sulfate I, degradation product 33 -> H+ + keratan sulfate I, degradation product 34 + sulfate  (lysosome)
   Genes: GNS

36. MAR07419, EC 3.2.1.52
   H2O + keratan sulfate I, degradation product 34 -> keratan sulfate I, degradation product 35 + N-acetylglucosamine  (lysosome)
   Genes: HEXB or HEXD or HEXA

37. MAR07420, EC 3.1.6.4, 3.2.1.18, 3.2.1.23, 3.4.16.5
   H2O + keratan sulfate I, degradation product 35 -> galactose + keratan sulfate I, degradation product 36  (lysosome)
   Genes: CTSA and GALNS and GLB1 and NEU1

38. MAR07421, EC 3.1.6.14
   H2O + keratan sulfate I, degradation product 36 -> H+ + keratan sulfate I, degradation product 37 + sulfate  (lysosome)
   Genes: GNS

39. MAR07422, EC 3.2.1.52
   H2O + keratan sulfate I, degradation product 37 -> keratan sulfate I, degradation product 38 + N-acetylglucosamine  (lysosome)
   Genes: HEXB or HEXD or HEXA

40. MAR07424, EC 3.1.6.4, 3.2.1.18, 3.2.1.23, 3.4.16.5
   H2O + keratan sulfate I, degradation product 38 -> galactose + keratan sulfate I, degradation product 39  (lysosome)
   Genes: CTSA and GALNS and GLB1 and NEU1

41. MAR07425, EC 3.2.1.52
   H2O + keratan sulfate I, degradation product 39 -> keratan sulfate I, degradation product 40 + N-acetylglucosamine  (lysosome)
   Genes: HEXB or HEXD or HEXA

42. MAR07426, EC 3.1.6.4, 3.2.1.18, 3.2.1.23, 3.4.16.5
   H2O + keratan sulfate I, degradation product 40 -> galactose + keratan sulfate I, degradation product 41  (lysosome)
   Genes: CTSA and GALNS and GLB1 and NEU1

43. MAR07427, EC 3.2.1.52
   H2O + keratan sulfate I, degradation product 41 -> (alpha-D-mannosyl)2-beta-D-mannosyl-N-acetylglucosamine + N-acetylglucosamine  (lysosome)
   Genes: HEXB or HEXD or HEXA

44. MAR07423, EC 3.2.1.52
   2 H2O + keratan sulfate I, degradation product 36 -> H+ + keratan sulfate I, degradation product 38 + N-acetylglucosamine + sulfate  (lysosome)
   Genes: HEXB or HEXD or HEXA

45. MAR07418, EC 3.2.1.52
   2 H2O + keratan sulfate I, degradation product 33 -> H+ + keratan sulfate I, degradation product 35 + N-acetylglucosamine + sulfate  (lysosome)
   Genes: HEXB or HEXD or HEXA

46. MAR07415, EC 3.2.1.52
   2 H2O + keratan sulfate I, degradation product 30 -> H+ + keratan sulfate I, degradation product 32 + N-acetylglucosamine + sulfate  (lysosome)
   Genes: HEXB or HEXD or HEXA

47. MAR07411, EC 3.2.1.52
   2 H2O + keratan sulfate I, degradation product 27 -> H+ + keratan sulfate I, degradation product 29 + N-acetylglucosamine + sulfate  (lysosome)
   Genes: HEXB or HEXD or HEXA

48. MAR07407, EC 3.2.1.52
   2 H2O + keratan sulfate I, degradation product 24 -> H+ + keratan sulfate I, degradation product 26 + N-acetylglucosamine + sulfate  (lysosome)
   Genes: HEXB or HEXD or HEXA

49. MAR07403, EC 3.2.1.52
   2 H2O + keratan sulfate I, degradation product 21 -> H+ + keratan sulfate I, degradation product 23 + N-acetylglucosamine + sulfate  (lysosome)
   Genes: HEXB or HEXD or HEXA

50. MAR07398, EC 3.2.1.52
   2 H2O + keratan sulfate I, degradation product 18 -> H+ + keratan sulfate I, degradation product 20 + N-acetylglucosamine + sulfate  (lysosome)
   Genes: HEXB or HEXD or HEXA

51. MAR07395, EC 3.2.1.52
   2 H2O + keratan sulfate I, degradation product 15 -> H+ + keratan sulfate I, degradation product 17 + N-acetylglucosamine + sulfate  (lysosome)
   Genes: HEXB or HEXD or HEXA

52. MAR07391, EC 3.2.1.52
   2 H2O + keratan sulfate I, degradation product 12 -> H+ + keratan sulfate I, degradation product 14 + N-acetylglucosamine + sulfate  (lysosome)
   Genes: HEXB or HEXD or HEXA

53. MAR07387, EC 3.2.1.52
   2 H2O + keratan sulfate I, degradation product 9 -> H+ + keratan sulfate I, degradation product 11 + N-acetylglucosamine + sulfate  (lysosome)
   Genes: HEXB or HEXD or HEXA

54. MAR07382, EC 3.2.1.52
   3 H2O + keratan sulfate I, degradation product 6 -> H+ + keratan sulfate I, degradation product 8 + 2 N-acetylglucosamine + sulfate  (lysosome)
   Genes: HEXB or HEXD or HEXA

55. MAR07455, EC 3.1.6.4, 3.2.1.18, 3.2.1.23, 3.4.16.5
   H2O + keratan sulfate II (core 2-linked) -> keratan sulfate II (core 2-linked), degradation product 1 + N-acetylneuraminate  (lysosome)
   Genes: CTSA and GALNS and GLB1 and NEU1

56. MAR07456, EC 3.1.6.4, 3.2.1.18, 3.2.1.23, 3.4.16.5
   H2O + keratan sulfate II (core 2-linked), degradation product 1 -> H+ + keratan sulfate II (core 2-linked), degradation product 2 + sulfate  (lysosome)
   Genes: CTSA and GALNS and GLB1 and NEU1

57. MAR07457, EC 3.1.6.4, 3.2.1.18, 3.2.1.23, 3.4.16.5
   2 H2O + keratan sulfate II (core 2-linked), degradation product 2 -> 2 galactose + keratan sulfate II (core 2-linked), degradation product 3  (lysosome)
   Genes: CTSA and GALNS and GLB1 and NEU1

58. MAR07458, EC 3.1.6.14
   H2O + keratan sulfate II (core 2-linked), degradation product 3 -> H+ + keratan sulfate II (core 2-linked), degradation product 4 + sulfate  (lysosome)
   Genes: GNS

59. MAR07460, EC 3.2.1.52
   H2O + keratan sulfate II (core 2-linked), degradation product 4 -> keratan sulfate II (core 2-linked), degradation product 5 + N-acetylglucosamine  (lysosome)
   Genes: HEXB or HEXD or HEXA

60. MAR07461, EC 3.1.6.4, 3.2.1.18, 3.2.1.23, 3.4.16.5
   H2O + keratan sulfate II (core 2-linked), degradation product 5 -> galactose + keratan sulfate II (core 2-linked), degradation product 6  (lysosome)
   Genes: CTSA and GALNS and GLB1 and NEU1

61. MAR07462, EC 3.2.1.52
   2 H2O + keratan sulfate II (core 2-linked), degradation product 6 -> H+ + keratan sulfate II (core 2-linked), degradation product 8 + N-acetylglucosamine + sulfate  (lysosome)
   Genes: HEXB or HEXD or HEXA

62. MAR07465, EC 3.1.6.4, 3.2.1.18, 3.2.1.23, 3.4.16.5
   H2O + keratan sulfate II (core 2-linked), degradation product 8 -> galactose + keratan sulfate II (core 2-linked), degradation product 9  (lysosome)
   Genes: CTSA and GALNS and GLB1 and NEU1

63. MAR07466, EC 3.2.1.52
   H2O + keratan sulfate II (core 2-linked), degradation product 9 -> F1alpha + N-acetylglucosamine  (lysosome)
   Genes: HEXB or HEXD or HEXA

64. MAR07467, EC 3.1.6.4, 3.2.1.18, 3.2.1.23, 3.4.16.5
   F1alpha + H2O -> core 6 + galactose  (lysosome)
   Genes: CTSA and GALNS and GLB1 and NEU1

65. MAR07468
   core 6 + H2O -> N-acetylglucosamine + Tn-antigen  (lysosome)

66. MAR07469, EC 3.2.1.49
   H+ + Tn-antigen + UDP -> [protein]-L-serine + UDP-N-acetyl-D-galactosamine  (lysosome)
   Genes: NAGA

67. N-Acetylgalactosaminidase, Alpha-, EC 3.2.1.49
   H+ + Tn-antigen + UDP -> UDP-N-acetyl-D-galactosamine + Protein-Linked Serine Or Threonine Residue (O-Glycosylation Site)  (lysosome)
   Genes: NAGA
   Evidence: PMID 2174888, 2551294 Closed in the default model.

68. MAR07463, EC 3.1.6.14
   H2O + keratan sulfate II (core 2-linked), degradation product 6 -> H+ + keratan sulfate II (core 2-linked), degradation product 7 + sulfate  (lysosome)
   Genes: GNS

69. MAR07464, EC 3.2.1.52
   H2O + keratan sulfate II (core 2-linked), degradation product 7 -> keratan sulfate II (core 2-linked), degradation product 8 + N-acetylglucosamine  (lysosome)
   Genes: HEXB or HEXD or HEXA

70. MAR07459, EC 3.2.1.52
   2 H2O + keratan sulfate II (core 2-linked), degradation product 3 -> H+ + keratan sulfate II (core 2-linked), degradation product 5 + N-acetylglucosamine + sulfate  (lysosome)
   Genes: HEXB or HEXD or HEXA

71. MAR07484, EC 3.1.6.4, 3.2.1.18, 3.2.1.23, 3.4.16.5
   H2O + keratan sulfate II (core 4-linked) -> keratan sulfate II (core 4-linked), degradation product 1 + N-acetylneuraminate  (lysosome)
   Genes: CTSA and GALNS and GLB1 and NEU1

72. MAR07485, EC 3.1.6.4, 3.2.1.18, 3.2.1.23, 3.4.16.5
   H2O + keratan sulfate II (core 4-linked), degradation product 1 -> H+ + keratan sulfate II (core 4-linked), degradation product 2 + sulfate  (lysosome)
   Genes: CTSA and GALNS and GLB1 and NEU1

73. MAR07486, EC 3.1.6.4, 3.2.1.18, 3.2.1.23, 3.4.16.5
   2 H2O + keratan sulfate II (core 4-linked), degradation product 2 -> 2 galactose + keratan sulfate II (core 4-linked), degradation product 3  (lysosome)
   Genes: CTSA and GALNS and GLB1 and NEU1

74. MAR07487, EC 3.1.6.14
   H2O + keratan sulfate II (core 4-linked), degradation product 3 -> H+ + keratan sulfate II (core 4-linked), degradation product 4 + sulfate  (lysosome)
   Genes: GNS

75. MAR07489, EC 3.2.1.52
   2 H2O + keratan sulfate II (core 4-linked), degradation product 4 -> keratan sulfate II (core 2-linked), degradation product 5 + 2 N-acetylglucosamine  (lysosome)
   Genes: HEXB or HEXD or HEXA

76. MAR07488, EC 3.2.1.52
   3 H2O + keratan sulfate II (core 4-linked), degradation product 3 -> H+ + keratan sulfate II (core 2-linked), degradation product 5 + 2 N-acetylglucosamine + sulfate  (lysosome)
   Genes: HEXB or HEXD or HEXA

Genes: FUCA2, FUCA1, AGA, ENGASE, CTSA, GALNS, GLB1, NEU1, GNS, HEXB, HEXD, HEXA, NAGA